Nucleotide interconversion in Prevotella amnii CRIS 21A A
Subsystem of AGORA2 Prevotella amnii CRIS 21A A, a genome-scale metabolic model of Prevotella amnii CRIS 21A A, version 2.01. It holds 48 reactions and 23 genes.
Reactions are grouped by the subsystem they have in other AGORA2 strains.

1. 2,3-Cyclic UMP 3-nucleotidohydrolase, EC 3.1.4.16
   2,3-cyclic UMP(1-) + Water => 3-UMP(2-) + proton  (cytoplasm)
   Genes: HMPREF9018_RS06935

2. 2,3-Cyclic CMP 3-nucleotidohydrolase, EC 3.1.4.16
   2,3-Cyclic CMP + Water => 3-cmp + proton  (cytoplasm)
   Genes: HMPREF9018_RS06935

3. 2,3-Cyclic AMP 3-nucleotidohydrolase, EC 3.1.4.16
   2,3-Cyclic AMP + Water => 3-AMP(2-) + proton  (cytoplasm)
   Genes: HMPREF9018_RS06935

4. 2,3-Cyclic GMP 3-nucleotidohydrolase, EC 3.1.4.16
   2,3-Cyclic GMP + Water => 3-GMP + proton  (cytoplasm)
   Genes: HMPREF9018_RS06935

5. Adenylate Kinase, EC 2.7.4.3
   AMP + ATP <=> 2 ADP  (cytoplasm)
   Genes: HMPREF9018_RS00105

6. Adenylosuccinate Synthase, EC 6.3.4.4
   L-aspartate + GTP + IMP => N6-(1,2-Dicarboxyethyl)-AMP + GDP + 2 proton + hydrogenphosphate  (cytoplasm)
   Genes: HMPREF9018_RS05600

7. 3, 5-Bisphosphate Nucleotidase, EC 3.1.3.7, 3.1.3.97
   Water + adenosine 3,5-bismonophosphate(4-) => AMP + hydrogenphosphate  (cytoplasm)

8. ATPcytidine 5-Phosphotransferase, EC 2.7.1.213, 2.7.1.48
   ATP + Cytidine => ADP + CMP + proton  (cytoplasm)
   Genes: udk or HMPREF9018_RS02045

9. cytidine kinase (GTP), EC 2.7.1.213, 2.7.1.48
   Cytidine + GTP => CMP + GDP + proton  (cytoplasm)
   Genes: HMPREF9018_RS02045 or udk

10. ITPcytidine 5-phosphotransferase, EC 2.7.4.14
   Cytidine + ITP(3-) => CMP + proton + IDP(3-)  (cytoplasm)
   Genes: HMPREF9018_RS04470 or cmk

11. Cytidylate Kinase (CMP), EC 2.7.4.14, 2.7.4.25
   ATP + CMP <=> ADP + CDP  (cytoplasm)
   Genes: HMPREF9018_RS04470 or cmk

12. Ribonucleoside-Diphosphate Reductase (CDP), EC 1.17.4.1
   CDP + Reduced thioredoxin => dCDP + Water + Oxidized thioredoxin  (cytoplasm)
   Genes: HMPREF9018_RS03080 or HMPREF9018_RS03085

13. Cytidylate Kinase (dCMP), EC 2.7.4.13, 2.7.4.14, 2.7.4.25
   ATP + dCMP <=> ADP + dCDP  (cytoplasm)
   Genes: cmk or HMPREF9018_RS04470

14. Deoxyuridine Kinase (ATP:Deoxyuridine), EC 2.7.1.145, 2.7.1.21
   ATP + Deoxyuridine => ADP + dUMP + proton  (cytoplasm)
   Genes: HMPREF9018_RS08530

15. Thymidylate Synthase, EC 2.1.1.45
   dUMP + 5,10-Methylenetetrahydrofolate => 7,8-Dihydrofolate + dTMP  (cytoplasm)
   Genes: HMPREF9018_RS05725

16. DTMP Kinase, EC 2.7.4.12, 2.7.4.13, 2.7.4.9
   ATP + dTMP => ADP + dTDP  (cytoplasm)

17. Nucleoside-Diphosphate Kinase (ATP:dTDP), EC 2.7.4.6
   ATP + dTDP <=> ADP + dTTP  (cytoplasm)

18. Deoxyuridine Phosphorylase, EC 2.4.2.1, 2.4.2.2, 2.4.2.3, 2.4.2.4
   Deoxyuridine + hydrogenphosphate <=> 2-Deoxy-D-ribose 1-phosphate + uracil  (cytoplasm)
   Genes: HMPREF9018_RS08145 or HMPREF9018_RS08555

19. IMP Dehydrogenase, EC 1.1.1.205
   Water + IMP + Nicotinamide adenine dinucleotide => proton + Nicotinamide adenine dinucleotide - reduced + Xanthosine 5-phosphate  (cytoplasm)
   Genes: guaB

20. GMP Synthase, EC 6.3.5.2
   ATP + L-glutamine + Water + Xanthosine 5-phosphate => AMP + L-glutamate + GMP + 2 proton + Diphosphate  (cytoplasm)
   Genes: guaA

21. Guanylate Kinase (GMP:ATP), EC 2.7.4.8
   ATP + GMP <=> ADP + GDP  (cytoplasm)
   Genes: gmk

22. guanylate kinase (GMPdATP), EC 2.7.4.8
   dATP + GMP <=> dADP + GDP  (cytoplasm)
   Genes: gmk

23. ATP:AMP Phosphotransferase Ec:2.7.4.11
   ATP + dAMP(2-) <=> ADP + dADP  (cytoplasm)
   Genes: HMPREF9018_RS00105

24. 5-Nucleotidase (GMP), EC 3.1.3.5
   GMP + Water => Guanosine + hydrogenphosphate  (cytoplasm)
   Genes: HMPREF9018_RS00060 or HMPREF9018_RS06935 or HMPREF9018_RS00065

25. 5-Nucleotidase (XMP), EC 3.1.3.5
   Water + Xanthosine 5-phosphate => hydrogenphosphate + xanthosine  (cytoplasm)
   Genes: HMPREF9018_RS00060 or HMPREF9018_RS06935 or HMPREF9018_RS00065

26. Purine-Nucleoside Phosphorylase (Xanthosine), EC 2.4.2.-, 2.4.2.1
   hydrogenphosphate + xanthosine <=> alpha-D-Ribose 1-phosphate + Xanthine  (cytoplasm)
   Genes: HMPREF9018_RS08555 or HMPREF9018_RS08145

27. Purine-Nucleoside Phosphorylase (Adenosine), EC 2.4.2.1
   Adenosine + hydrogenphosphate <=> Adenine + alpha-D-Ribose 1-phosphate  (cytoplasm)
   Genes: HMPREF9018_RS08145 or HMPREF9018_RS08555

28. Nucleoside-Diphosphate Kinase (ATP:GDP), EC 2.7.4.6
   ATP + GDP <=> ADP + GTP  (cytoplasm)

29. Nucleoside-Diphosphate Kinase (ATP:UDP), EC 2.7.4.6
   ATP + UDP <=> ADP + UTP  (cytoplasm)

30. CTP Synthase (NH3), EC 6.3.4.2
   ATP + Ammonium + UTP => ADP + CTP + 2 proton + hydrogenphosphate  (cytoplasm)
   Genes: pyrG

31. ribonucleoside-triphosphate reductase (CTP), EC 1.17.4.2
   CTP + Reduced thioredoxin => dCTP + Water + Oxidized thioredoxin  (cytoplasm)
   Genes: nrdD

32. UTPcytidine 5-phosphotransferase, EC 2.7.1.48
   Cytidine + UTP => CMP + proton + UDP  (cytoplasm)
   Genes: HMPREF9018_RS02045 or udk

33. ribonucleoside-triphosphate reductase (UTP), EC 1.17.4.2
   Reduced thioredoxin + UTP => dUTP + Water + Oxidized thioredoxin  (cytoplasm)
   Genes: nrdD

34. 5-Nucleotidase (AMP), EC 3.1.3.5
   AMP + Water => Adenosine + hydrogenphosphate  (cytoplasm)
   Genes: HMPREF9018_RS00060 or HMPREF9018_RS06935 or HMPREF9018_RS00065

35. Ribonucleoside-Diphosphate Reductase (ADP), EC 1.17.4.1
   ADP + Reduced thioredoxin => dADP + Water + Oxidized thioredoxin  (cytoplasm)
   Genes: HMPREF9018_RS03080 or HMPREF9018_RS03085

36. Ribonucleoside-Diphosphate Reductase (GDP), EC 1.17.4.1
   GDP + Reduced thioredoxin => dGDP + Water + Oxidized thioredoxin  (cytoplasm)
   Genes: HMPREF9018_RS03080 or HMPREF9018_RS03085

37. Deoxyguanylate Kinase (dGMP:ATP), EC 2.7.4.12, 2.7.4.13, 2.7.4.8
   ATP + dGMP <=> ADP + dGDP  (cytoplasm)
   Genes: gmk

38. Ribonucleoside-Diphosphate Reductase (UDP), EC 1.17.4.1
   Reduced thioredoxin + UDP => dUDP + Water + Oxidized thioredoxin  (cytoplasm)
   Genes: HMPREF9018_RS03080 or HMPREF9018_RS03085

39. ribonucleoside-triphosphate reductase (ATP), EC 1.17.4.2
   ATP + Reduced thioredoxin => dATP + Water + Oxidized thioredoxin  (cytoplasm)
   Genes: nrdD

40. ribonucleoside-triphosphate reductase (GTP), EC 1.17.4.2
   GTP + Reduced thioredoxin => dGTP + Water + Oxidized thioredoxin  (cytoplasm)
   Genes: nrdD

41. Nucleoside triphosphate tripolyhydrolase, EC 3.1.5.1
   dGTP + Water => Deoxyguanosine + triphosphate(5-)  (cytoplasm)
   Genes: HMPREF9018_RS08170

42. ATP:Deoxyguanosine 5-Phosphotransferase, EC 2.7.1.113
   ATP + Deoxyguanosine => ADP + dGMP + proton  (cytoplasm)
   Genes: (HMPREF9018_RS04350 or HMPREF9018_RS04355) and (HMPREF9018_RS04350 or HMPREF9018_RS04355)

43. 5-Nucleotidase (dGMP), EC 3.1.3.5, 3.1.3.89
   dGMP + Water => Deoxyguanosine + hydrogenphosphate  (cytoplasm)
   Genes: HMPREF9018_RS00065 or HMPREF9018_RS06935 or HMPREF9018_RS00060

44. adenylate kinase (Inorganic triphosphate), EC 2.7.4.3
   AMP + triphosphate(5-) <=> ADP + Diphosphate  (cytoplasm)
   Genes: HMPREF9018_RS00105

45. Thymidine Kinase (ATP:Thymidine), EC 2.7.1.145, 2.7.1.21
   ATP + Thymidine => ADP + dTMP + proton  (cytoplasm)
   Genes: HMPREF9018_RS08530

46. uridylate kinase (UMP), EC 2.7.4.22
   ATP + UMP => ADP + UDP  (cytoplasm)

47. Deoxyadenosine Kinase, EC 2.7.1.145, 2.7.1.74, 2.7.1.76
   ATP + 2-deoxyadenosine => ADP + dAMP(2-) + proton  (cytoplasm)
   Genes: (HMPREF9018_RS04355 or HMPREF9018_RS04350) and (HMPREF9018_RS04350 or HMPREF9018_RS04355)

48. 5-Nucleotidase (dAMP), EC 3.1.3.5, 3.1.3.89
   dAMP(2-) + Water => 2-deoxyadenosine + hydrogenphosphate  (cytoplasm)
   Genes: HMPREF9018_RS00065 or HMPREF9018_RS00060 or HMPREF9018_RS06935